Transport reactions in Homo sapiens (part 20 of 20)
Subsystem of blankName (saracardoso/Metabolic_Models), a genome-scale metabolic model of Homo sapiens. It holds 4034 reactions and 586 genes.

3894. Transport of 1-Docosapentenoylglycerophosphocholine (Delta 7, 10, 13, 16, 19), Sn1-Lpc (22:5)-W3, EC 3.6.3.44, 3.6.3.1
   ATP [cytosol] + H2O [cytosol] + 1-Docosapentenoylglycerophosphocholine (Delta 7, 10, 13, 16, 19), Sn1-Lpc (22:5)-W3 [cytosol] => ADP [cytosol] + H+ [cytosol] + Pi [cytosol] + 1-Docosapentenoylglycerophosphocholine (Delta 7, 10, 13, 16, 19), Sn1-Lpc (22:5)-W3 [extracellular]
   Genes: ABCB4 or ATP8B1 or ATP8B2 or ABCA1 or ATP10A
   Evidence: PMID 9070263, 11355874, 25947375

3895. Transport of 1-Docosapentenoylglycerophosphocholine (Delta 7, 10, 13, 16, 19), Sn1-Lpc (22:5)-W3, Vescicular, EC 3.6.3.44, 3.6.3.1
   1-Docosapentenoylglycerophosphocholine (Delta 7, 10, 13, 16, 19), Sn1-Lpc (22:5)-W3 [extracellular] => 1-Docosapentenoylglycerophosphocholine (Delta 7, 10, 13, 16, 19), Sn1-Lpc (22:5)-W3 [cytosol]
   Evidence: PMID 10856719

3896. Transport of 1-Docosapentenoylglycerophosphocholine (Delta 4, 7, 10, 13, 16), Sn1-Lpc (22:5)-W6, EC 3.6.3.44, 3.6.3.1
   ATP [cytosol] + H2O [cytosol] + 1-Docosapentenoylglycerophosphocholine (Delta 4, 7, 10, 13, 16), Sn1-Lpc (22:5)-W6 [cytosol] => ADP [cytosol] + H+ [cytosol] + Pi [cytosol] + 1-Docosapentenoylglycerophosphocholine (Delta 4, 7, 10, 13, 16), Sn1-Lpc (22:5)-W6 [extracellular]
   Genes: ABCB4 or ATP8B1 or ATP8B2 or ABCA1 or ATP10A
   Evidence: PMID 9070263, 11355874, 25947375

3897. Transport of 1-Docosapentenoylglycerophosphocholine (Delta 4, 7, 10, 13, 16), Sn1-Lpc (22:5)-W6, Vescicular, EC 3.6.3.44, 3.6.3.1
   1-Docosapentenoylglycerophosphocholine (Delta 4, 7, 10, 13, 16), Sn1-Lpc (22:5)-W6 [extracellular] => 1-Docosapentenoylglycerophosphocholine (Delta 4, 7, 10, 13, 16), Sn1-Lpc (22:5)-W6 [cytosol]
   Evidence: PMID 10856719

3898. Transport of 1-Lignocericylglycerophosphocholine (24:0), Lysopc A C24, EC 3.6.3.44, 3.6.3.1
   ATP [cytosol] + H2O [cytosol] + 1-Lignocericylglycerophosphocholine (24:0), Lysopc A C24 [cytosol] => ADP [cytosol] + H+ [cytosol] + Pi [cytosol] + 1-Lignocericylglycerophosphocholine (24:0), Lysopc A C24 [extracellular]
   Genes: ABCB4 or ATP8B1 or ATP8B2 or ABCA1 or ATP10A
   Evidence: PMID 9070263, 11355874, 25947375

3899. Transport of 1-Lignocericylglycerophosphocholine (24:0), Lysopc A C24, Vescicular, EC 3.6.3.44, 3.6.3.1
   1-Lignocericylglycerophosphocholine (24:0), Lysopc A C24 [extracellular] => 1-Lignocericylglycerophosphocholine (24:0), Lysopc A C24 [cytosol]
   Evidence: PMID 10856719

3900. Transport of 1-Oleoylglycerophosphocholine (Delta 9), EC 3.6.3.44, 3.6.3.1
   ATP [cytosol] + H2O [cytosol] + 1-Oleoylglycerophosphocholine (Delta 9) [cytosol] => ADP [cytosol] + H+ [cytosol] + Pi [cytosol] + 1-Oleoylglycerophosphocholine (Delta 9) [extracellular]
   Genes: ABCB4 or ATP8B1 or ATP8B2 or ABCA1 or ATP10A
   Evidence: PMID 9070263, 11355874, 25947375

3901. Transport of 1-Oleoylglycerophosphocholine (Delta 9), Vescicular, EC 3.6.3.44, 3.6.3.1
   1-Oleoylglycerophosphocholine (Delta 9) [extracellular] => 1-Oleoylglycerophosphocholine (Delta 9) [cytosol]
   Evidence: PMID 10856719

3902. Transport of 1-Palmitoleoylglycerophosphocholine (Delta 9), EC 3.6.3.44, 3.6.3.1
   ATP [cytosol] + H2O [cytosol] + 1-Palmitoleoylglycerophosphocholine (Delta 9) [cytosol] => ADP [cytosol] + H+ [cytosol] + Pi [cytosol] + 1-Palmitoleoylglycerophosphocholine (Delta 9) [extracellular]
   Genes: ABCB4 or ATP8B1 or ATP8B2 or ABCA1 or ATP10A
   Evidence: PMID 9070263, 11355874, 25947375

3903. Transport of 1-Palmitoleoylglycerophosphocholine (Delta 9), Vescicular, EC 3.6.3.44, 3.6.3.1
   1-Palmitoleoylglycerophosphocholine (Delta 9) [extracellular] => 1-Palmitoleoylglycerophosphocholine (Delta 9) [cytosol]
   Evidence: PMID 10856719

3904. Transport of 1-Stearoylglycerophosphocholine, EC 3.6.3.44, 3.6.3.1
   ATP [cytosol] + H2O [cytosol] + 1-Stearoylglycerophosphocholine [cytosol] => ADP [cytosol] + H+ [cytosol] + Pi [cytosol] + 1-Stearoylglycerophosphocholine [extracellular]
   Genes: ABCB4 or ATP8B1 or ATP8B2 or ABCA1 or ATP10A
   Evidence: PMID 9070263, 11355874, 25947375

3905. Transport of 1-Stearoylglycerophosphocholine, Vescicular, EC 3.6.3.44, 3.6.3.1
   1-Stearoylglycerophosphocholine [extracellular] => 1-Stearoylglycerophosphocholine [cytosol]
   Evidence: PMID 10856719

3906. Transport of 1-Didecanoylglycerophosphoethanolamine (C12:0 Pe), EC 3.6.3.1
   ATP [cytosol] + H2O [cytosol] + 1-Didecanoylglycerophosphoethanolamine (C12:0 Pe) [cytosol] => ADP [cytosol] + H+ [cytosol] + Pi [cytosol] + 1-Didecanoylglycerophosphoethanolamine (C12:0 Pe) [extracellular]
   Genes: ATP11A or ATP11C
   Evidence: PMID 25947375

3907. Transport of 1-Didecanoylglycerophosphoethanolamine (C12:0 Pe), Vescicular, EC 3.6.3.44, 3.6.3.1
   1-Didecanoylglycerophosphoethanolamine (C12:0 Pe) [extracellular] => 1-Didecanoylglycerophosphoethanolamine (C12:0 Pe) [cytosol]
   Evidence: PMID 10856719

3908. Transport of 1-Tridecanoylglycerophosphoethanolamine (C13:0 Pe), EC 3.6.3.1
   ATP [cytosol] + H2O [cytosol] + 1-Tridecanoylglycerophosphoethanolamine (C13:0 Pe) [cytosol] => ADP [cytosol] + H+ [cytosol] + Pi [cytosol] + 1-Tridecanoylglycerophosphoethanolamine (C13:0 Pe) [extracellular]
   Genes: ATP11A or ATP11C
   Evidence: PMID 25947375

3909. Transport of 1-Tridecanoylglycerophosphoethanolamine (C13:0 Pe), Vescicular, EC 3.6.3.44, 3.6.3.1
   1-Tridecanoylglycerophosphoethanolamine (C13:0 Pe) [extracellular] => 1-Tridecanoylglycerophosphoethanolamine (C13:0 Pe) [cytosol]
   Evidence: PMID 10856719

3910. Transport of 1-Myristoylglycerophosphoethanolamine (C14:0 Pe), EC 3.6.3.1
   ATP [cytosol] + H2O [cytosol] + 1-Myristoylglycerophosphoethanolamine (C14:0 Pe) [cytosol] => ADP [cytosol] + H+ [cytosol] + Pi [cytosol] + 1-Myristoylglycerophosphoethanolamine (C14:0 Pe) [extracellular]
   Genes: ATP11A or ATP11C
   Evidence: PMID 25947375

3911. Transport of 1-Myristoylglycerophosphoethanolamine (C14:0 Pe), Vescicular, EC 3.6.3.44, 3.6.3.1
   1-Myristoylglycerophosphoethanolamine (C14:0 Pe) [extracellular] => 1-Myristoylglycerophosphoethanolamine (C14:0 Pe) [cytosol]
   Evidence: PMID 10856719

3912. Transport of 1-Pentadecanoylglycerophosphoethanolamine (C15:0 Pe), EC 3.6.3.1
   ATP [cytosol] + H2O [cytosol] + 1-Pentadecanoylglycerophosphoethanolamine (C15:0 Pe) [cytosol] => ADP [cytosol] + H+ [cytosol] + Pi [cytosol] + 1-Pentadecanoylglycerophosphoethanolamine (C15:0 Pe) [extracellular]
   Genes: ATP11A or ATP11C
   Evidence: PMID 25947375

3913. Transport of 1-Pentadecanoylglycerophosphoethanolamine (C15:0 Pe), Vescicular, EC 3.6.3.44, 3.6.3.1
   1-Pentadecanoylglycerophosphoethanolamine (C15:0 Pe) [extracellular] => 1-Pentadecanoylglycerophosphoethanolamine (C15:0 Pe) [cytosol]
   Evidence: PMID 10856719

3914. Transport of 1-Hexadecenoylglycerophosphoethanolamine (C16:1 Pe, Delta 9), EC 3.6.3.1
   ATP [cytosol] + H2O [cytosol] + 1-Hexadecenoylglycerophosphoethanolamine (C16:1 Pe, Delta 9) [cytosol] => ADP [cytosol] + H+ [cytosol] + Pi [cytosol] + 1-Hexadecenoylglycerophosphoethanolamine (C16:1 Pe, Delta 9) [extracellular]
   Genes: ATP11A or ATP11C
   Evidence: PMID 25947375

3915. Transport of 1-Hexadecenoylglycerophosphoethanolamine (C16:1 Pe, Delta 9), Vescicular, EC 3.6.3.44, 3.6.3.1
   1-Hexadecenoylglycerophosphoethanolamine (C16:1 Pe, Delta 9) [extracellular] => 1-Hexadecenoylglycerophosphoethanolamine (C16:1 Pe, Delta 9) [cytosol]
   Evidence: PMID 10856719

3916. Transport of 1-Heptadecanoylglycerophosphoethanolamine (C17:0 Pe), EC 3.6.3.1
   ATP [cytosol] + H2O [cytosol] + 1-Heptadecanoylglycerophosphoethanolamine (C17:0 Pe) [cytosol] => ADP [cytosol] + H+ [cytosol] + Pi [cytosol] + 1-Heptadecanoylglycerophosphoethanolamine (C17:0 Pe) [extracellular]
   Genes: ATP11A or ATP11C
   Evidence: PMID 25947375

3917. Transport of 1-Heptadecanoylglycerophosphoethanolamine (C17:0 Pe), Vescicular, EC 3.6.3.44, 3.6.3.1
   1-Heptadecanoylglycerophosphoethanolamine (C17:0 Pe) [extracellular] => 1-Heptadecanoylglycerophosphoethanolamine (C17:0 Pe) [cytosol]
   Evidence: PMID 10856719

3918. 1-Eicosatrienoylglycerophosphoethanolamine (Delta 11, 14, 17), Lpe (20:3), EC 3.6.3.1
   ATP [cytosol] + H2O [cytosol] + 1-Eicosatrienoylglycerophosphoethanolamine (Delta 11, 14, 17), Lpe (20:3) [cytosol] => ADP [cytosol] + H+ [cytosol] + Pi [cytosol] + 1-Eicosatrienoylglycerophosphoethanolamine (Delta 11, 14, 17), Lpe (20:3) [extracellular]
   Genes: ATP11A or ATP11C
   Evidence: PMID 25947375

3919. 1-Eicosatrienoylglycerophosphoethanolamine (Delta 11, 14, 17), Lpe (20:3), Vescicular, EC 3.6.3.44, 3.6.3.1
   1-Eicosatrienoylglycerophosphoethanolamine (Delta 11, 14, 17), Lpe (20:3) [extracellular] => 1-Eicosatrienoylglycerophosphoethanolamine (Delta 11, 14, 17), Lpe (20:3) [cytosol]
   Evidence: PMID 10856719

3920. Transport of 1-Docosahexenoylglyceroethanolamine (Delta 4, 7, 10, 13, 16, 19), Lpe (22:6), EC 3.6.3.1
   ATP [cytosol] + H2O [cytosol] + 1-Docosahexenoylglyceroethanolamine (Delta 4, 7, 10, 13, 16, 19), Lpe (22:6) [cytosol] => ADP [cytosol] + H+ [cytosol] + Pi [cytosol] + 1-Docosahexenoylglyceroethanolamine (Delta 4, 7, 10, 13, 16, 19), Lpe (22:6) [extracellular]
   Genes: ATP11A or ATP11C
   Evidence: PMID 25947375

3921. Transport of 1-Docosahexenoylglyceroethanolamine (Delta 4, 7, 10, 13, 16, 19), Lpe (22:6), Vescicular, EC 3.6.3.44, 3.6.3.1
   1-Docosahexenoylglyceroethanolamine (Delta 4, 7, 10, 13, 16, 19), Lpe (22:6) [extracellular] => 1-Docosahexenoylglyceroethanolamine (Delta 4, 7, 10, 13, 16, 19), Lpe (22:6) [cytosol]
   Evidence: PMID 10856719

3922. Transport of 2-Linoleoylglycerophosphoethanolamine, EC 3.6.3.1
   ATP [cytosol] + H2O [cytosol] + 2-Linoleoylglycerophosphoethanolamine [cytosol] => ADP [cytosol] + H+ [cytosol] + Pi [cytosol] + 2-Linoleoylglycerophosphoethanolamine [extracellular]
   Genes: ATP11A or ATP11C
   Evidence: PMID 25947375

3923. Transport of 2-Linoleoylglycerophosphoethanolamine, Vescicular, EC 3.6.3.44, 3.6.3.1
   2-Linoleoylglycerophosphoethanolamine [extracellular] => 2-Linoleoylglycerophosphoethanolamine [cytosol]
   Evidence: PMID 10856719

3924. Transport of 1-Arachidonoyl-Sn-Glycero-3-Phosphoethanolamine, EC 3.6.3.1
   ATP [cytosol] + H2O [cytosol] + 1-Arachidonoyl-Sn-Glycero-3-Phosphoethanolamine [cytosol] => ADP [cytosol] + H+ [cytosol] + Pi [cytosol] + 1-Arachidonoyl-Sn-Glycero-3-Phosphoethanolamine [extracellular]
   Genes: ATP11A or ATP11C
   Evidence: PMID 25947375

3925. Transport of 1-Arachidonoyl-Sn-Glycero-3-Phosphoethanolamine, Vescicular, EC 3.6.3.44, 3.6.3.1
   1-Arachidonoyl-Sn-Glycero-3-Phosphoethanolamine [extracellular] => 1-Arachidonoyl-Sn-Glycero-3-Phosphoethanolamine [cytosol]
   Evidence: PMID 10856719

3926. Transport of 1-Dihomo-Linolenoylglycerophosphoethanolamine (20:3, Delta 8, 11, 14), EC 3.6.3.1
   ATP [cytosol] + H2O [cytosol] + 1-Dihomo-Linolenoylglycerophosphoethanolamine (20:3, Delta 8, 11, 14) [cytosol] => ADP [cytosol] + H+ [cytosol] + Pi [cytosol] + 1-Dihomo-Linolenoylglycerophosphoethanolamine (20:3, Delta 8, 11, 14) [extracellular]
   Genes: ATP11A or ATP11C
   Evidence: PMID 25947375

3927. Transport of 1-Dihomo-Linolenoylglycerophosphoethanolamine (20:3, Delta 8, 11, 14), Vescicular, EC 3.6.3.44, 3.6.3.1
   1-Dihomo-Linolenoylglycerophosphoethanolamine (20:3, Delta 8, 11, 14) [extracellular] => 1-Dihomo-Linolenoylglycerophosphoethanolamine (20:3, Delta 8, 11, 14) [cytosol]
   Evidence: PMID 10856719

3928. Transport of 1-Linoleoylglycerophosphoethanolamine (Delta 9, 12), EC 3.6.3.1
   ATP [cytosol] + H2O [cytosol] + 1-Linoleoylglycerophosphoethanolamine (Delta 9,12) [cytosol] => ADP [cytosol] + H+ [cytosol] + Pi [cytosol] + 1-Linoleoylglycerophosphoethanolamine (Delta 9,12) [extracellular]
   Genes: ATP11A or ATP11C
   Evidence: PMID 25947375

3929. Transport of 1-Linoleoylglycerophosphoethanolamine (Delta 9, 12), Vescicular, EC 3.6.3.44, 3.6.3.1
   1-Linoleoylglycerophosphoethanolamine (Delta 9,12) [extracellular] => 1-Linoleoylglycerophosphoethanolamine (Delta 9,12) [cytosol]
   Evidence: PMID 10856719

3930. Transport of 1-Palmitoylglycerophosphoethanolamine, EC 3.6.3.1
   ATP [cytosol] + H2O [cytosol] + 1-Palmitoylglycerophosphoethanolamine [cytosol] => ADP [cytosol] + H+ [cytosol] + Pi [cytosol] + 1-Palmitoylglycerophosphoethanolamine [extracellular]
   Genes: ATP11A or ATP11C
   Evidence: PMID 25947375

3931. Transport of 1-Palmitoylglycerophosphoethanolamine, Vescicular, EC 3.6.3.1
   1-Palmitoylglycerophosphoethanolamine [extracellular] => 1-Palmitoylglycerophosphoethanolamine [cytosol]
   Evidence: PMID 10856719

3932. Transport of 1-Oleoylglycerophosphoethanolamine (Delta 9), EC 3.6.3.1
   ATP [cytosol] + H2O [cytosol] + 1-Oleoylglycerophosphoethanolamine (Delta 9) [cytosol] => ADP [cytosol] + H+ [cytosol] + Pi [cytosol] + 1-Oleoylglycerophosphoethanolamine (Delta 9) [extracellular]
   Genes: ATP11A or ATP11C
   Evidence: PMID 25947375

3933. Transport of 1-Oleoylglycerophosphoethanolamine (Delta 9), Vescicular, EC 3.6.3.1
   1-Oleoylglycerophosphoethanolamine (Delta 9) [extracellular] => 1-Oleoylglycerophosphoethanolamine (Delta 9) [cytosol]
   Evidence: PMID 10856719

3934. Transport of 1-Palmitoylglycerophosphocholine, EC 3.6.3.44, 3.6.3.1
   ATP [cytosol] + H2O [cytosol] + 1-Palmitoylglycerophosphocholine [cytosol] => ADP [cytosol] + H+ [cytosol] + Pi [cytosol] + 1-Palmitoylglycerophosphocholine [extracellular]
   Genes: ABCB4 or ATP8B1 or ATP8B2 or ABCA1 or ATP10A
   Evidence: PMID 9070263, 11355874, 25947375

3935. Transport of 1-Palmitoylglycerophosphocholine, Vescicular, EC 3.6.3.44, 3.6.3.1
   1-Palmitoylglycerophosphocholine [extracellular] => 1-Palmitoylglycerophosphocholine [cytosol]
   Evidence: PMID 10856719

3936. Transport of 1-Stearoylglycerophosphoethanolamine, EC 3.6.3.1
   ATP [cytosol] + H2O [cytosol] + 1-Stearoylglycerophosphoethanolamine [cytosol] => ADP [cytosol] + H+ [cytosol] + Pi [cytosol] + 1-Stearoylglycerophosphoethanolamine [extracellular]
   Genes: ATP11A or ATP11C
   Evidence: PMID 25947375

3937. Transport of 1-Stearoylglycerophosphoethanolamine, Vescicular, EC 3.6.3.1
   1-Stearoylglycerophosphoethanolamine [extracellular] => 1-Stearoylglycerophosphoethanolamine [cytosol]
   Evidence: PMID 10856719

3938. Transport of Sphingomyelin (D18:0/24:1)
   Sm (D18:0/24:1), Sphingomyelin [cytosol] => Sm (D18:0/24:1), Sphingomyelin [extracellular] Closed in the default model.

3939. Transport of Sphingomyelin (D18:0/24:1) Vescicular Transport, EC 3.6.3.1
   Sm (D18:0/24:1), Sphingomyelin [extracellular] => Sm (D18:0/24:1), Sphingomyelin [cytosol]
   Evidence: PMID 11581500, 10856719

3940. Transport of Sphingomyelin (D18:0/24:1), Active Transport, EC 3.6.3.44
   ATP [cytosol] + H2O [cytosol] + Sm (D18:0/24:1), Sphingomyelin [cytosol] => ADP [cytosol] + H+ [cytosol] + Pi [cytosol] + Sm (D18:0/24:1), Sphingomyelin [extracellular]
   Genes: ABCB1 or ABCC1

3941. Transport of Sphingomyelin (D18:1/14:0)
   Sm (D18:1/14:0), Sphingomyelin [cytosol] => Sm (D18:1/14:0), Sphingomyelin [extracellular] Closed in the default model.

3942. Transport of Sphingomyelin (D18:1/14:0), Vescicular Transport, EC 3.6.3.1
   Sm (D18:1/14:0), Sphingomyelin [extracellular] => Sm (D18:1/14:0), Sphingomyelin [cytosol]
   Evidence: PMID 11581500, 10856719

3943. Transport of Sphingomyelin (D18:1/14:0), Active Transport, EC 3.6.3.44
   ATP [cytosol] + H2O [cytosol] + Sm (D18:1/14:0), Sphingomyelin [cytosol] => ADP [cytosol] + H+ [cytosol] + Pi [cytosol] + Sm (D18:1/14:0), Sphingomyelin [extracellular]
   Genes: ABCB1 or ABCC1

3944. Transport of Sphingomyelin (D18:1/15:0)
   Sm (D18:1/15:0), Sphingomyelin [cytosol] => Sm (D18:1/15:0), Sphingomyelin [extracellular] Closed in the default model.

3945. Transport of Sphingomyelin (D18:1/15:0), Vescicular Transport, EC 3.6.3.1
   Sm (D18:1/15:0), Sphingomyelin [extracellular] => Sm (D18:1/15:0), Sphingomyelin [cytosol]
   Evidence: PMID 11581500, 10856719

3946. Transport of Sphingomyelin (D18:1/15:0), Active Transport, EC 3.6.3.44
   ATP [cytosol] + H2O [cytosol] + Sm (D18:1/15:0), Sphingomyelin [cytosol] => ADP [cytosol] + H+ [cytosol] + Pi [cytosol] + Sm (D18:1/15:0), Sphingomyelin [extracellular]
   Genes: ABCB1 or ABCC1

3947. Transport of Sphingomyelin (D18:1/16:0)
   Sm (D18:1/16:0), Sphingomyelin [cytosol] => Sm (D18:1/16:0), Sphingomyelin [extracellular] Closed in the default model.

3948. Transport of Sphingomyelin (D18:1/16:0), Vescicular Transport, EC 3.6.3.1
   Sm (D18:1/16:0), Sphingomyelin [extracellular] => Sm (D18:1/16:0), Sphingomyelin [cytosol]
   Evidence: PMID 11581500, 10856719

3949. Transport of Sphingomyelin (D18:1/16:0), Active Transport, EC 3.6.3.44
   ATP [cytosol] + H2O [cytosol] + Sm (D18:1/16:0), Sphingomyelin [cytosol] => ADP [cytosol] + H+ [cytosol] + Pi [cytosol] + Sm (D18:1/16:0), Sphingomyelin [extracellular]
   Genes: ABCB1 or ABCC1

3950. Transport of Sphingomyelin (D18:1/16:1)
   Sm (D18:1/16:1), Sphingomyelin [cytosol] => Sm (D18:1/16:1), Sphingomyelin [extracellular] Closed in the default model.

3951. Transport of Sphingomyelin (D18:1/16:1), Vescicular Transport, EC 3.6.3.1
   Sm (D18:1/16:1), Sphingomyelin [extracellular] => Sm (D18:1/16:1), Sphingomyelin [cytosol]
   Evidence: PMID 11581500, 10856719

3952. Transport of Sphingomyelin (D18:1/16:1), Active Transport, EC 3.6.3.44
   ATP [cytosol] + H2O [cytosol] + Sm (D18:1/16:1), Sphingomyelin [cytosol] => ADP [cytosol] + H+ [cytosol] + Pi [cytosol] + Sm (D18:1/16:1), Sphingomyelin [extracellular]
   Genes: ABCB1 or ABCC1

3953. Transport of Sphingomyelin (D18:1/17:0), EC 2.3.1.13
   Sm (D18:1/17:0), Sphingomyelin [cytosol] => Sm (D18:1/17:0), Sphingomyelin [extracellular] Closed in the default model.

3954. Transport of Sphingomyelin (D18:1/17:0), Vescicular, EC 3.6.3.1
   Sm (D18:1/17:0), Sphingomyelin [extracellular] => Sm (D18:1/17:0), Sphingomyelin [cytosol]
   Evidence: PMID 11581500, 10856719

3955. Transport of Sphingomyelin (D18:1/17:0), Active, EC 3.6.3.44
   ATP [cytosol] + H2O [cytosol] + Sm (D18:1/17:0), Sphingomyelin [cytosol] => ADP [cytosol] + H+ [cytosol] + Pi [cytosol] + Sm (D18:1/17:0), Sphingomyelin [extracellular]
   Genes: ABCB1 or ABCC1

3956. Transport of Sphingomyelin (D18:1/18:0)
   Sm (D18:1/18:0), Sphingomyelin [cytosol] => Sm (D18:1/18:0), Sphingomyelin [extracellular] Closed in the default model.

3957. Transport of Sphingomyelin (D18:1/18:0), Vescicular
   Sm (D18:1/18:0), Sphingomyelin [extracellular] => Sm (D18:1/18:0), Sphingomyelin [cytosol]
   Evidence: PMID 11581500, 10856719

3958. Transport of Sphingomyelin (D18:1/18:0), Active, EC 3.6.3.44
   ATP [cytosol] + H2O [cytosol] + Sm (D18:1/18:0), Sphingomyelin [cytosol] => ADP [cytosol] + H+ [cytosol] + Pi [cytosol] + Sm (D18:1/18:0), Sphingomyelin [extracellular]
   Genes: ABCB1 or ABCC1

3959. Transport of Sphingomyelin (D18:1/18:1)
   Sm (D18:1/18:1), Sphingomyelin [cytosol] => Sm (D18:1/18:1), Sphingomyelin [extracellular] Closed in the default model.

3960. Transport of Sphingomyelin (D18:1/18:1), Vescicular
   Sm (D18:1/18:1), Sphingomyelin [extracellular] => Sm (D18:1/18:1), Sphingomyelin [cytosol]
   Evidence: PMID 11581500, 10856719

3961. Transport of Sphingomyelin (D18:1/18:1), Active, EC 3.6.3.44
   ATP [cytosol] + H2O [cytosol] + Sm (D18:1/18:1), Sphingomyelin [cytosol] => ADP [cytosol] + H+ [cytosol] + Pi [cytosol] + Sm (D18:1/18:1), Sphingomyelin [extracellular]
   Genes: ABCB1 or ABCC1

3962. Transport of Sphingomyelin (D18:1/20:0)
   Sm (D18:1/20:0), Sphingomyelin [cytosol] => Sm (D18:1/20:0), Sphingomyelin [extracellular] Closed in the default model.

3963. Transport of Sphingomyelin (D18:1/20:0), Vescicular
   Sm (D18:1/20:0), Sphingomyelin [extracellular] => Sm (D18:1/20:0), Sphingomyelin [cytosol]
   Evidence: PMID 11581500, 10856719

3964. Transport of Sphingomyelin (D18:1/20:0), Active, EC 3.6.3.44
   ATP [cytosol] + H2O [cytosol] + Sm (D18:1/20:0), Sphingomyelin [cytosol] => ADP [cytosol] + H+ [cytosol] + Pi [cytosol] + Sm (D18:1/20:0), Sphingomyelin [extracellular]
   Genes: ABCB1 or ABCC1

3965. Transport of Sphingomyelin (D18:1/20:1)
   Sm (D18:1/20:1), Sphingomyelin [cytosol] => Sm (D18:1/20:1), Sphingomyelin [extracellular] Closed in the default model.

3966. Transport of Sphingomyelin (D18:1/20:1), Vescicular
   Sm (D18:1/20:1), Sphingomyelin [extracellular] => Sm (D18:1/20:1), Sphingomyelin [cytosol]
   Evidence: PMID 11581500, 10856719

3967. Transport of Sphingomyelin (D18:1/20:1), Active, EC 3.6.3.44
   ATP [cytosol] + H2O [cytosol] + Sm (D18:1/20:1), Sphingomyelin [cytosol] => ADP [cytosol] + H+ [cytosol] + Pi [cytosol] + Sm (D18:1/20:1), Sphingomyelin [extracellular]
   Genes: ABCB1 or ABCC1

3968. Transport of Sphingomyelin (D18:1/21:0)
   Sm (D18:1/21:0), Sphingomyelin [cytosol] => Sm (D18:1/21:0), Sphingomyelin [extracellular] Closed in the default model.

3969. Transport of Sphingomyelin (D18:1/21:0), Vescicular
   Sm (D18:1/21:0), Sphingomyelin [extracellular] => Sm (D18:1/21:0), Sphingomyelin [cytosol]
   Evidence: PMID 11581500, 10856719

3970. Transport of Sphingomyelin (D18:1/21:0), Active, EC 3.6.3.44
   ATP [cytosol] + H2O [cytosol] + Sm (D18:1/21:0), Sphingomyelin [cytosol] => ADP [cytosol] + H+ [cytosol] + Pi [cytosol] + Sm (D18:1/21:0), Sphingomyelin [extracellular]
   Genes: ABCB1 or ABCC1

3971. Transport of Sphingomyelin (D18:1/22:0)
   Sm (D18:1/22:0), Sphingomyelin [cytosol] => Sm (D18:1/22:0), Sphingomyelin [extracellular] Closed in the default model.

3972. Transport of Sphingomyelin (D18:1/22:0), Vescicular Transport
   Sm (D18:1/22:0), Sphingomyelin [extracellular] => Sm (D18:1/22:0), Sphingomyelin [cytosol]
   Evidence: PMID 11581500, 10856719

3973. Transport of Sphingomyelin (D18:1/22:0), Active Transport, EC 3.6.3.44
   ATP [cytosol] + H2O [cytosol] + Sm (D18:1/22:0), Sphingomyelin [cytosol] => ADP [cytosol] + H+ [cytosol] + Pi [cytosol] + Sm (D18:1/22:0), Sphingomyelin [extracellular]
   Genes: ABCB1 or ABCC1

3974. Transport of Sphingomyelin (D18:1/22:1), EC 2.3.1.13
   Sm (D18:1/22:1), Sphingomyelin [cytosol] => Sm (D18:1/22:1), Sphingomyelin [extracellular] Closed in the default model.

3975. Transport of Sphingomyelin (D18:1/22:1), Vescicular
   Sm (D18:1/22:1), Sphingomyelin [extracellular] => Sm (D18:1/22:1), Sphingomyelin [cytosol]
   Evidence: PMID 11581500, 10856719

3976. Transport of Sphingomyelin (D18:1/22:1), Active, EC 3.6.3.44
   ATP [cytosol] + H2O [cytosol] + Sm (D18:1/22:1), Sphingomyelin [cytosol] => ADP [cytosol] + H+ [cytosol] + Pi [cytosol] + Sm (D18:1/22:1), Sphingomyelin [extracellular]
   Genes: ABCB1 or ABCC1

3977. Transport of Sphingomyelin (D18:1/23:0)
   Sm (D18:1/23:0), Sphingomyelin [cytosol] => Sm (D18:1/23:0), Sphingomyelin [extracellular] Closed in the default model.

3978. Transport of Sphingomyelin (D18:1/23:0), Vescicular
   Sm (D18:1/23:0), Sphingomyelin [extracellular] => Sm (D18:1/23:0), Sphingomyelin [cytosol]
   Evidence: PMID 11581500, 10856719

3979. Transport of Sphingomyelin (D18:1/23:0), Active, EC 3.6.3.44
   ATP [cytosol] + H2O [cytosol] + Sm (D18:1/23:0), Sphingomyelin [cytosol] => ADP [cytosol] + H+ [cytosol] + Pi [cytosol] + Sm (D18:1/23:0), Sphingomyelin [extracellular]
   Genes: ABCB1 or ABCC1

3980. Transport of Sphingomyelin (D18:0/24:0)
   Sm (D18:0/24:0), Sphingomyelin [cytosol] => Sm (D18:0/24:0), Sphingomyelin [extracellular] Closed in the default model.

3981. Transport of Sphingomyelin (D18:0/24:0), Vescicular Transport
   Sm (D18:0/24:0), Sphingomyelin [extracellular] => Sm (D18:0/24:0), Sphingomyelin [cytosol]
   Evidence: PMID 11581500, 10856719

3982. Transport of Sphingomyelin (D18:0/24:0), Active Transport, EC 3.6.3.44
   ATP [cytosol] + H2O [cytosol] + Sm (D18:0/24:0), Sphingomyelin [cytosol] => ADP [cytosol] + H+ [cytosol] + Pi [cytosol] + Sm (D18:0/24:0), Sphingomyelin [extracellular]
   Genes: ABCB1 or ABCC1

3983. Transport of Sphingomyelin (D18:0/25:0)
   Sm (D18:0/25:0), Sphingomyelin [cytosol] => Sm (D18:0/25:0), Sphingomyelin [extracellular] Closed in the default model.

3984. Transport of Sphingomyelin (D18:0/25:0), Vescicular Transport
   Sm (D18:0/25:0), Sphingomyelin [extracellular] => Sm (D18:0/25:0), Sphingomyelin [cytosol]
   Evidence: PMID 11581500, 10856719

3985. Transport of Sphingomyelin (D18:0/25:0), Active Transport, EC 3.6.3.44
   ATP [cytosol] + H2O [cytosol] + Sm (D18:0/25:0), Sphingomyelin [cytosol] => ADP [cytosol] + H+ [cytosol] + Pi [cytosol] + Sm (D18:0/25:0), Sphingomyelin [extracellular]
   Genes: ABCB1 or ABCC1

3986. Transport of 2-Hydroxy-Isocaproate, Extracellular, Uptake, EC 3.6.3.44
   2-Hydroxy-Isocaproate [extracellular] => 2-Hydroxy-Isocaproate [cytosol] Closed in the default model.

3987. Transport of 2-Hydroxy-Isocaproate, Extracellular, Secretion
   2-Hydroxy-Isocaproate [cytosol] => 2-Hydroxy-Isocaproate [extracellular] Closed in the default model.

3988. Facilitated Diffusion via Aquaporin into Extracellular Space, EC 3.6.3.44
   methylamine [cytosol] <=> methylamine [extracellular]
   Genes: AQP8
   Evidence: PMID 15948717

3989. Transport via Proton Antiport (Ammonium Transporter Rh Type C Or Type B) into Extracellular Space
   H+ [cytosol] + methylamine [extracellular] => H+ [extracellular] + methylamine [cytosol]
   Genes: RHBG or RHCG Closed in the default model.

3990. Uptake via Octn2 Transporter into Extracellular Space
   Na+ [extracellular] + hexadecenoylcarnitine(9) [extracellular] => hexadecenoylcarnitine(9) [cytosol] + Na+ [cytosol]
   Genes: SLC1A5 or SLC22A5
   Evidence: PMID 9685390, 11306651

3991. Passive Diffusion into Extracellular Space
   hexadecenoylcarnitine(9) [cytosol] => hexadecenoylcarnitine(9) [extracellular]
   Evidence: PMID 26037250 Closed in the default model.

3992. Transport As Vitamin D
   calcitriol [extracellular] => calcitriol [cytosol]
   Genes: NPC1L1 or SCARB1 or CD36

3993. Assumed Passive Diffusion into Extracellular Space
   calcitriol [cytosol] => calcitriol [extracellular] Closed in the default model.

3994. Transport of Apo B, Extracellular
   apoB100 [cytosol] => apoB100 [extracellular] Closed in the default model.

3995. Transport of Apo B, Extracellular
   apoB100 [extracellular] => apoB100 [cytosol] Closed in the default model.

3996. Transport of Apo C1, Extracellular
   apoC1 [cytosol] => apoC1 [extracellular]

3997. Transport of Apo C1, Extracellular
   apoC1 [extracellular] => apoC1 [cytosol] Closed in the default model.

3998. Transport of Apo C2, Extracellular
   apoC2 [cytosol] => apoC2 [extracellular] Closed in the default model.

3999. Transport of Apo C2, Extracellular
   apoC2 [extracellular] => apoC2 [cytosol] Closed in the default model.

4000. Transport of Apo C3, Extracellular
   apoC3 [cytosol] => apoC3 [extracellular] Closed in the default model.

4001. Transport of Apo C3, Extracellular
   apoC3 [extracellular] => apoC3 [cytosol] Closed in the default model.

4002. Transport of Apo E, Extracellular
   apoE [cytosol] => apoE [extracellular]

4003. Transport of Apo E, Extracellular
   apoE [extracellular] => apoE [cytosol] Closed in the default model.

4004. Cholic acid 3-sulfate ABC bile acid transporter
   ATP [cytosol] + H2O [cytosol] + Cholic acid 3-sulfate [cytosol] => ADP [cytosol] + H+ [cytosol] + Pi [cytosol] + Cholic acid 3-sulfate [extracellular]
   Genes: ABCC2 or ABCC3 or ABCG2 or ABCC4
   Evidence: PMID 19131563, 25210150 Closed in the default model.

4005. Cholic acid 3-sulfate transport via bicarbonate countertransport
   HCO3- [cytosol] + Cholic acid 3-sulfate [extracellular] => HCO3- [extracellular] + Cholic acid 3-sulfate [cytosol]
   Genes: SLCO1B3 or SLCO1B1
   Evidence: PMID 19131563 Closed in the default model.

4006. Deoxycholic acid 3-sulfate ABC bile acid transporter
   ATP [cytosol] + H2O [cytosol] + Deoxycholic acid 3-sulfate [cytosol] => ADP [cytosol] + H+ [cytosol] + Pi [cytosol] + Deoxycholic acid 3-sulfate [extracellular]
   Genes: ABCC2 or ABCC3 or ABCG2 or ABCC4
   Evidence: PMID 19131563, 25210150 Closed in the default model.

4007. Deoxycholic acid 3-sulfate transport via bicarbonate countertransport
   HCO3- [cytosol] + Deoxycholic acid 3-sulfate [extracellular] => HCO3- [extracellular] + Deoxycholic acid 3-sulfate [cytosol]
   Genes: SLCO1B3 or SLCO1B1
   Evidence: PMID 19131563 Closed in the default model.

4008. Glycocholic acid 3-sulfate ABC bile acid transporter
   ATP [cytosol] + H2O [cytosol] + Glycocholic acid 3-sulfate [cytosol] => ADP [cytosol] + H+ [cytosol] + Pi [cytosol] + Glycocholic acid 3-sulfate [extracellular]
   Genes: ABCC2 or ABCC3 or ABCG2 or ABCC4
   Evidence: PMID 19131563, 25210150 Closed in the default model.

4009. Glycocholic acid 3-sulfate transport via bicarbonate countertransport
   HCO3- [cytosol] + Glycocholic acid 3-sulfate [extracellular] => HCO3- [extracellular] + Glycocholic acid 3-sulfate [cytosol]
   Genes: SLCO1B3 or SLCO1B1
   Evidence: PMID 19131563 Closed in the default model.

4010. Glycochenodeoxycholic acid 3-sulfate ABC bile acid transporter
   ATP [cytosol] + H2O [cytosol] + Glycochenodeoxycholic acid 3-sulfate [cytosol] => ADP [cytosol] + H+ [cytosol] + Pi [cytosol] + Glycochenodeoxycholic acid 3-sulfate [extracellular]
   Genes: ABCC2 or ABCC3 or ABCG2 or ABCC4
   Evidence: PMID 19131563, 25210150 Closed in the default model.

4011. Glycochenodeoxycholic acid 3-sulfate via bicarbonate countertransport
   HCO3- [cytosol] + Glycochenodeoxycholic acid 3-sulfate [extracellular] => HCO3- [extracellular] + Glycochenodeoxycholic acid 3-sulfate [cytosol]
   Genes: SLCO1B3 or SLCO1B1
   Evidence: PMID 19131563 Closed in the default model.

4012. Glycodeoxycholic acid 3-sulfate ABC bile acid transporter
   ATP [cytosol] + H2O [cytosol] + Glycodeoxycholic acid 3-sulfate [cytosol] => ADP [cytosol] + H+ [cytosol] + Pi [cytosol] + Glycodeoxycholic acid 3-sulfate [extracellular]
   Genes: ABCC2 or ABCC3 or ABCG2 or ABCC4
   Evidence: PMID 19131563, 25210150 Closed in the default model.

4013. Glycodeoxycholic acid 3-sulfate via bicarbonate countertransport
   HCO3- [cytosol] + Glycodeoxycholic acid 3-sulfate [extracellular] => HCO3- [extracellular] + Glycodeoxycholic acid 3-sulfate [cytosol]
   Genes: SLCO1B3 or SLCO1B1
   Evidence: PMID 19131563 Closed in the default model.

4014. Glycoursodeoxycholic acid 3-sulfate ABC bile acid transporter
   ATP [cytosol] + H2O [cytosol] + Glycoursodeoxycholic acid 3-sulfate [cytosol] => ADP [cytosol] + H+ [cytosol] + Pi [cytosol] + Glycoursodeoxycholic acid 3-sulfate [extracellular]
   Genes: ABCC2 or ABCC3 or ABCG2 or ABCC4
   Evidence: PMID 19131563, 25210150 Closed in the default model.

4015. Glycoursodeoxycholic acid 3-sulfate via bicarbonate countertransport
   HCO3- [cytosol] + Glycoursodeoxycholic acid 3-sulfate [extracellular] => HCO3- [extracellular] + Glycoursodeoxycholic acid 3-sulfate [cytosol]
   Genes: SLCO1B3 or SLCO1B1
   Evidence: PMID 19131563 Closed in the default model.

4016. Lithocholic acid 3-sulfate ABC bile acid transporter
   ATP [cytosol] + H2O [cytosol] + Lithocholic acid 3-sulfate [cytosol] => ADP [cytosol] + H+ [cytosol] + Pi [cytosol] + Lithocholic acid 3-sulfate [extracellular]
   Genes: ABCC2 or ABCC3 or ABCG2 or ABCC4
   Evidence: PMID 19131563, 25210150 Closed in the default model.

4017. Lithocholic acid 3-sulfate transport via bicarbonate countertransport
   HCO3- [cytosol] + Lithocholic acid 3-sulfate [extracellular] => HCO3- [extracellular] + Lithocholic acid 3-sulfate [cytosol]
   Genes: SLCO1B3 or SLCO1B1
   Evidence: PMID 19131563 Closed in the default model.

4018. Taurocholic acid 3-sulfate ABC bile acid transporter
   ATP [cytosol] + H2O [cytosol] + Taurocholic acid 3-sulfate [cytosol] => ADP [cytosol] + H+ [cytosol] + Pi [cytosol] + Taurocholic acid 3-sulfate [extracellular]
   Genes: ABCC2 or ABCC3 or ABCG2 or ABCC4
   Evidence: PMID 19131563, 25210150 Closed in the default model.

4019. Taurocholic acid 3-sulfate transport via bicarbonate countertransport
   HCO3- [cytosol] + Taurocholic acid 3-sulfate [extracellular] => HCO3- [extracellular] + Taurocholic acid 3-sulfate [cytosol]
   Genes: SLCO1B3 or SLCO1B1
   Evidence: PMID 19131563 Closed in the default model.

4020. Taurochenodeoxycholic acid 3-sulfate ABC bile acid transporter
   ATP [cytosol] + H2O [cytosol] + Taurochenodeoxycholic acid 3-sulfate [cytosol] => ADP [cytosol] + H+ [cytosol] + Pi [cytosol] + Taurochenodeoxycholic acid 3-sulfate [extracellular]
   Genes: ABCC2 or ABCC3 or ABCG2 or ABCC4
   Evidence: PMID 19131563, 25210150 Closed in the default model.

4021. Taurochenodeoxycholic acid 3-sulfate transport via bicarbonate countertransport
   HCO3- [cytosol] + Taurochenodeoxycholic acid 3-sulfate [extracellular] => HCO3- [extracellular] + Taurochenodeoxycholic acid 3-sulfate [cytosol]
   Genes: SLCO1B3 or SLCO1B1
   Evidence: PMID 19131563 Closed in the default model.

4022. Taurodeoxycholic acid 3-sulfate ABC bile acid transporter
   ATP [cytosol] + H2O [cytosol] + Taurodeoxycholic acid 3-sulfate [cytosol] => ADP [cytosol] + H+ [cytosol] + Pi [cytosol] + Taurodeoxycholic acid 3-sulfate [extracellular]
   Genes: ABCC2 or ABCC3 or ABCG2 or ABCC4
   Evidence: PMID 19131563, 25210150 Closed in the default model.

4023. Taurodeoxycholic acid 3-sulfate transport via bicarbonate countertransport
   HCO3- [cytosol] + Taurodeoxycholic acid 3-sulfate [extracellular] => HCO3- [extracellular] + Taurodeoxycholic acid 3-sulfate [cytosol]
   Genes: SLCO1B3 or SLCO1B1
   Evidence: PMID 19131563 Closed in the default model.

4024. Tauroursodeoxycholic acid 3-sulfate ABC bile acid transporter
   ATP [cytosol] + H2O [cytosol] + Tauroursodeoxycholic acid 3-sulfate [cytosol] => ADP [cytosol] + H+ [cytosol] + Pi [cytosol] + Tauroursodeoxycholic acid 3-sulfate [extracellular]
   Genes: ABCC2 or ABCC3 or ABCG2 or ABCC4
   Evidence: PMID 19131563, 25210150 Closed in the default model.

4025. Tauroursodeoxycholic acid 3-sulfate transport via bicarbonate countertransport
   HCO3- [cytosol] + Tauroursodeoxycholic acid 3-sulfate [extracellular] => HCO3- [extracellular] + Tauroursodeoxycholic acid 3-sulfate [cytosol]
   Genes: SLCO1B3 or SLCO1B1
   Evidence: PMID 19131563 Closed in the default model.

4026. MAR10082
   ATP [cytosol] + H2O [cytosol] + omega-muricholic acid [cytosol] => ADP [cytosol] + H+ [cytosol] + Pi [cytosol] + omega-muricholic acid [extracellular]
   Genes: ABCB11 or ABCC3
   Evidence: PMID 17404808, 19498215

4027. MAR10118
   2 Na+ [extracellular] + omega-muricholic acid [extracellular] => 2 Na+ [cytosol] + omega-muricholic acid [cytosol]
   Genes: SLC10A1
   Evidence: PMID 17404808, 19498215

4028. MAR10103
   ATP [cytosol] + H2O [cytosol] + hyocholic acid [cytosol] => ADP [cytosol] + H+ [cytosol] + Pi [cytosol] + hyocholic acid [extracellular]
   Genes: ABCB11 or ABCC3
   Evidence: PMID 17404808, 19498215

4029. MAR10119
   2 Na+ [extracellular] + hyocholic acid [extracellular] => 2 Na+ [cytosol] + hyocholic acid [cytosol]
   Genes: SLC10A1
   Evidence: PMID 17404808, 19498215

4030. MAR10110
   ATP [cytosol] + H2O [cytosol] + dehydrocholic acid [cytosol] => ADP [cytosol] + H+ [cytosol] + Pi [cytosol] + dehydrocholic acid [extracellular]
   Genes: ABCB11 or ABCC3
   Evidence: PMID 17404808, 19498215

4031. MAR10120
   2 Na+ [extracellular] + dehydrocholic acid [extracellular] => 2 Na+ [cytosol] + dehydrocholic acid [cytosol]
   Genes: SLC10A1
   Evidence: PMID 17404808, 19498215

4032. MAR10125
   ATP [cytosol] + H2O [cytosol] + tauro-hyodeoxycholic acid [cytosol] => ADP [cytosol] + H+ [cytosol] + Pi [cytosol] + tauro-hyodeoxycholic acid [extracellular]
   Genes: ABCB11 or ABCC3
   Evidence: PMID 17404808, 19498215

4033. MAR10127
   2 Na+ [extracellular] + tauro-hyodeoxycholic acid [extracellular] => 2 Na+ [cytosol] + tauro-hyodeoxycholic acid [cytosol]
   Genes: SLC10A1
   Evidence: PMID 17404808, 19498215

Boundary reactions, extracellular, both ways: lathosterol.